One subsystem of AGORA2 Escherichia coli KTE44, a genome-scale metabolic model of Escherichia coli KTE44, version 2.01: 12 reactions and 22 genes.

reaction | equation | compartment | EC | gene rule | PMID
D-Glutamate hydro-lyase (cyclizing) | D-Glutamate ⇌ 5-Oxo-D-proline + H2O | cytosol | - | WGI_RS06900 | -
glutamate racemase | D-Glutamate ⇌ L-glutamate | cytosol | 5.1.1.3 | 1169361.3.5156.peg | -
4-aminobutyrate transaminase | 4-Aminobutanoate + 2-Oxoglutarate ⇌ L-glutamate + Succinic semialdehyde | cytosol | 2.6.1.19 | WGI_RS06745 or WGI_RS14820 | -
L-Alanine Transaminase | 2-Oxoglutarate + L-alanine ⇌ L-glutamate + Pyruvate | cytosol | 2.6.1.2 | 1169361.3.3367.peg | -
ATP:L-glutamate 1-phosphotransferase | ATP + L-glutamate + H+ ⇌ ADP + L-Glutamyl 1-phosphate | cytosol | - | WGI_RS05395 or WP_000111269.1 | -
Glutamine Synthetase | ATP + L-glutamate + Ammonium → ADP + L-glutamine + H+ + phosphate | cytosol | 6.3.1.2 | 1169361.3.5048_18.peg | -
glutaminase | L-glutamine + H2O → L-glutamate + Ammonium | cytosol | 1.4.1.13, 1.4.7.1, 3.5.1.2, 3.5.1.38, 4.3.3.6, 6.3.4.2, 6.3.5.2, 6.3.5.4, 6.3.5.5 | 1169361.3.2272.peg or 1169361.3.972.peg | -
Glutamate Decarboxylase | L-glutamate + H+ → 4-Aminobutanoate + CO2 | cytosol | 4.1.1.15 | (WGI_RS02225 or WGI_RS13645 or WP_001530208.1) or (WP_001295380.1 or WP_000978651.1) | -
L-Glutamate:NADP+ oxidoreductase (transaminating) | 2 L-glutamate + NADP+ ⇌ 2-Oxoglutarate + L-glutamine + H+ + NADPH | cytosol | 1.4.1.13 | (WGI_RS03680 or WGI_RS06840) and WGI_RS03685 | -
glutamate synthase (NADH2) | 2-Oxoglutarate + L-glutamine + H+ + NADH → 2 L-glutamate + NAD+ | cytosol | 1.4.1.13 | 1169361.3.3966_2.peg or 1169361.3.4389_1.peg or 1169361.3.4390_2.peg | -
1-pyrroline-5-carboxylate dehydrogenase | 1-Pyrroline-5-carboxylate + 2 H2O + NAD+ → L-glutamate + H+ + NADH | cytosol | 1.5.1.12 | WGI_RS16690 | -
1-pyrroline-5-carboxylate dehydrogenase | L-Glutamate 5-semialdehyde + H2O + NAD+ → L-glutamate + 2 H+ + NADH | cytosol | 1.5.1.12 | WGI_RS16690 | -

Subsystem: Glutamate metabolism